Stanieria-Cyanosphaera (paromita98/RECONSTRUCTION-OF-GENOME-SCALE-METABOLIC-MODEL): 4-hydroxybenzoate biosynthesis III (plants)
Organism: Stanieria cyanosphaera
44 reactions and 2 genes.

reaction | equation | compartment | EC | gene rule | PMID
Succinyl-CoA:acetyl-CoA C-acyltransferase | CoA + 3-Oxoadipyl-CoA → Acetyl-CoA + Succinyl-CoA | cytosol | 2.3.1.9, 2.3.1.16 | - | -
acetyl-CoA:propanoyl-CoA 2-C-acetyltransferase | Acetyl-CoA + Propionyl-CoA ⇌ CoA + 2-Methylacetoacetyl-CoA | cytosol | 2.3.1.9, 2.3.1.16 | - | -
butanoyl-CoA:acetyl-CoA C-butanoyltransferase | Acetyl-CoA + Butyryl-CoA ⇌ CoA + 3-Oxohexanoyl-CoA | cytosol | 2.3.1.9, 2.3.1.16 | - | -
(S)-Hydroxyhexanoyl-CoA:NAD+ oxidoreductase | NAD + (S)-Hydroxyhexanoyl-CoA ⇌ H+ + NADH + 3-Oxohexanoyl-CoA | cytosol | 1.1.1.35 | - | -
Octanoyl-CoA:acetyl-CoA C-acyltransferase | Acetyl-CoA + Octanoyl-CoA ⇌ CoA + 3-Oxodecanoyl-CoA | cytosol | 2.3.1.9, 2.3.1.16 | - | -
(S)-Hydroxydecanoyl-CoA:NAD+ oxidoreductase | NAD + (S)-Hydroxydecanoyl-CoA ⇌ H+ + NADH + 3-Oxodecanoyl-CoA | cytosol | 1.1.1.35 | - | -
myristoyl-CoA:acetylCoA C-myristoyltransferase | Acetyl-CoA + Myristoyl-CoA ⇌ CoA + 3-Oxopalmitoyl-CoA | cytosol | 2.3.1.9, 2.3.1.16 | - | -
(S)-3-Hydroxyhexadecanoyl-CoA:NAD+ oxidoreductase | NAD + (S)-3-Hydroxyhexadecanoyl-CoA ⇌ H+ + NADH + 3-Oxopalmitoyl-CoA | cytosol | 1.1.1.35 | - | -
Decanoyl-CoA:acetyl-CoA C-acyltransferase | Acetyl-CoA + Decanoyl-CoA ⇌ CoA + 3-Oxododecanoyl-CoA | cytosol | 2.3.1.9, 2.3.1.16 | - | -
(S)-3-Hydroxydodecanoyl-CoA:NAD+ oxidoreductase | NAD + (S)-3-Hydroxydodecanoyl-CoA ⇌ H+ + NADH + 3-Oxododecanoyl-CoA | cytosol | 1.1.1.35 | - | -
Hexanoyl-CoA:acetyl-CoA C-acyltransferase | Acetyl-CoA + Hexanoyl-CoA ⇌ CoA + 3-Oxooctanoyl-CoA | cytosol | 2.3.1.9, 2.3.1.16 | - | -
(S)-Hydroxyoctanoyl-CoA:NAD+ oxidoreductase | NAD + (S)-Hydroxyoctanoyl-CoA ⇌ H+ + NADH + 3-Oxooctanoyl-CoA | cytosol | 1.1.1.35 | - | -
rxn03796 | CoA + Benzoyl acetyl-CoA ⇌ H+ + Acetyl-CoA + Benzoyl-CoA | cytosol | 2.3.1.9, 2.3.1.16 | - | -
Acyl-CoA:acetyl-CoA C-acyltransferase | Acetyl-CoA + Acyl-CoA ⇌ CoA + 3-Oxoacyl-CoA | cytosol | 2.3.1.9, 2.3.1.16 | - | -
(3S)-3-Hydroxyacyl-CoA:NAD+ oxidoreductase | NAD + (S)-3-Hydroxyacyl-CoA ⇌ H+ + NADH + 3-Oxoacyl-CoA | cytosol | 1.1.1.35 | - | -
Lauroyl-CoA:acetyl-CoA C-acyltransferase | Acetyl-CoA + Lauroyl-CoA ⇌ CoA + 3-Oxotetradecanoyl-CoA | cytosol | 2.3.1.9, 2.3.1.16 | - | -
(S)-3-Hydroxytetradecanoyl-CoA:NAD+ oxidoreductase | H+ + NADH + 3-Oxotetradecanoyl-CoA → NAD + (S)-3-Hydroxytetradecanoyl-CoA | cytosol | 1.1.1.35 | - | -
rxn07681 | Acetyl-CoA + OPC6-CoA ⇌ CoA + 3-Oxo-OPC8-CoA | cytosol | 2.3.1.9, 2.3.1.16 | - | -
rxn07680 | NAD + 3-Hydroxy-OPC8-CoA ⇌ H+ + NADH + 3-Oxo-OPC8-CoA | cytosol | 1.1.1.35 | - | -
rxn07685 | Acetyl-CoA + OPC4-CoA ⇌ CoA + 3-Oxo-OPC6-CoA | cytosol | 2.3.1.9, 2.3.1.16 | - | -
rxn07684 | NAD + 3-Hydroxy-OPC6-CoA ⇌ H+ + NADH + 3-Oxo-OPC6-CoA | cytosol | 1.1.1.35 | - | -
rxn07689 | Acetyl-CoA + (+)-7-Isojasmonic acid CoA ⇌ CoA + 3-Oxo-OPC4-CoA | cytosol | 2.3.1.9, 2.3.1.16 | - | -
rxn07688 | NAD + 3-Hydroxy-OPC4-CoA ⇌ H+ + NADH + 3-Oxo-OPC4-CoA | cytosol | 1.1.1.35 | - | -
rxn07727 | Acetyl-CoA + (4Z,7Z,10Z,13Z,16Z,19Z)-Docosahexaenoyl-CoA ⇌ CoA + (6Z,9Z,12Z,15Z,18Z,21Z)-3-Oxotetracosahexa-6,9,12,15,18,21-enoyl-CoA | cytosol | 2.3.1.9, 2.3.1.16 | - | -
rxn07743 | Acetyl-CoA + (4Z,7Z,10Z,13Z,16Z)-Docosapentaenoyl-CoA ⇌ CoA + (6Z,9Z,12Z,15Z,18Z)-3-Oxotetracosapenta-6,9,12,15,18-enoyl-CoA | cytosol | 2.3.1.9, 2.3.1.16 | - | -
7-methyl-3-oxo-6-octenoyl-CoA:acetyl-CoA C-acyltransferase | CoA + 7-Methyl-3-oxo-6-octenoyl-CoA ⇌ Acetyl-CoA + 5-Methylhex-4-enoyl-CoA | cytosol | 2.3.1.9, 2.3.1.16 | - | -
3-methylcrotonyl-CoA:acetyl-CoA C-acyltransferase | CoA + 5-Methyl-3-oxo-4-hexenoyl-CoA ⇌ H+ + Acetyl-CoA + Dimethylacryloyl-CoA | cytosol | 2.3.1.9, 2.3.1.16 | - | -
4-Coumarate:CoA ligase (AMP-forming) | ATP + CoA + 4-Coumarate → PPi + H+ + AMP + 4-Coumaroyl-CoA | cytosol | 6.2.1.12 | NC_019748_1_2945471_2947585 | -
Caffeate:CoA ligase (AMP-forming) | ATP + CoA + Caffeate → PPi + H+ + AMP + Caffeoyl-CoA | cytosol | 6.2.1.12 | NC_019748_1_2945471_2947585 | -
(S)-3-Hydroxybutanoyl-CoA:NAD+ oxidoreductase | NAD + (S)-3-Hydroxybutyryl-CoA ⇌ H+ + NADH + Acetoacetyl-CoA | cytosol | 1.1.1.35 | - | -
Ferulate:CoA ligase (AMP-forming) | ATP + CoA + Ferulate → PPi + H+ + AMP + Feruloyl-CoA | cytosol | 6.2.1.34 | NC_019748_1_245794_247245 or NC_019748_1_2945471_2947585 | -
Sinapate:CoA ligase (AMP-forming) | ATP + CoA + Sinapate → PPi + H+ + AMP + Sinapoyl-CoA | cytosol | 6.2.1.12 | NC_019748_1_2945471_2947585 | -
trans-Cinnamate:CoA ligase (AMP-forming) | ATP + CoA + (E)-Cinnamate → PPi + H+ + AMP + Cinnamoyl-CoA | cytosol | 6.2.1.12 | NC_019748_1_2945471_2947585 | -
3alpha,7alpha,24-trihydroxy-5beta-cholestanoyl-CoA:NAD+ oxidoreductase | NAD + 3alpha,7alpha,24-Trihydroxy-5beta-cholestanoyl-CoA ⇌ H+ + NADH + 3alpha,7alpha-Dihydroxy-5beta-24-oxocholestanoyl-CoA | cytosol | 1.1.1.35 | - | -
acetyl-CoA C-acyltransferase, putative / 3-ketoacyl-CoA thiolase, putative | CoA + 3alpha,7alpha-Dihydroxy-5beta-24-oxocholestanoyl-CoA → Propionyl-CoA + Chenodeoxyglycocholoyl-CoA | cytosol | 2.3.1.9, 2.3.1.16 | - | -
3alpha,7alpha,12alpha,24-tetrahydroxy-5beta-cholestanoyl-CoA:NAD+ oxidoreductase | NAD + 3alpha,7alpha,12alpha,24-Tetrahydroxy-5beta-cholestanoyl-CoA ⇌ H+ + NADH + 3alpha,7alpha,12alpha-Trihydroxy-5beta-24-oxocholestanoyl-CoA | cytosol | 1.1.1.35 | - | -
3alpha,7alpha,12alpha,24-tetrahydroxy-5beta-cholestanoyl-CoA:NAD+ oxidoreductase | NAD + (24R,25R)-3alpha,7alpha,12alpha,24-Tetrahydroxy-5beta-cholestan-26- oyl-CoA ⇌ H+ + NADH + 3alpha,7alpha,12alpha-Trihydroxy-5beta-24-oxocholestanoyl-CoA | cytosol | 1.1.1.35 | - | -
(3S)-3-Hydroxyacyl-CoA:NAD+ oxidoreductase | NAD + (Hydroxymethylphenyl)succinyl-CoA ⇌ H+ + NADH + Benzoylsuccinyl-CoA | cytosol | 1.1.1.35 | - | -
4-coumarate:CoA ligase (AMP-forming) | ATP + CoA + 5-Hydroxyferulate → PPi + AMP + 5-Hydroxyferuloyl-CoA | cytosol | 6.2.1.12 | NC_019748_1_2945471_2947585 | -
(S)-3-hydroxyacyl-CoA:NAD+ oxidoreductase | H+ + NADH + 3-Oxoadipyl-CoA → NAD + (3S)-3-Hydroxyadipyl-CoA | cytosol | 1.1.1.35 | - | -
3-hydroxy-5-methylhex-4-enoyl-CoA:NAD+ oxidoreductase | NAD + 3-Hydroxy-5-methylhex-4-enoyl-CoA ⇌ H+ + NADH + 5-Methyl-3-oxo-4-hexenoyl-CoA | cytosol | 1.1.1.35 | - | -
3-hydroxyacyl-CoA dehydrogenase (3-oxooctadecanoyl-CoA) | NAD + (S)-3-Hydroxyoctadecanoyl-CoA → H+ + NADH + 3-Oxostearoyl-CoA | cytosol | 1.1.1.35 | - | -
3-ketoacyl-CoA thiolase | CoA + 3-Oxostearoyl-CoA → H+ + Acetyl-CoA + Palmitoyl-CoA | cytosol | 2.3.1.9, 2.3.1.16 | - | -
3-Hydroxy-2-methylpropanoate:NAD+ oxidoreductase | NAD + (2R)-3-hydroxy-2-methylpropanoate ⇌ H+ + NADH + (2S)-2-methyl-3-oxopropanoate | cytosol | 1.1.1.31 | - | -

Genes: NC_019748_1_2945471_2947585, NC_019748_1_245794_247245